A KEGG organism pathway
Organism: Macaca thibetana thibetana (Pere David's macaque) (Eukaryotes > Animals > Mammals > Primates) (part 7 of 15)
Genes are placed on KEGG's reference pathway by orthology. The organism may not use every step.

Reaction sequence 102 (genes listed for only part of it):
3. 5-Hydroxyisourate <=> 5-Hydroxy-2-oxo-4-ureido-2,5-dihydro-1H-imidazole-5-carboxylate. 5-Hydroxyisourate + H2O <=> 5-Hydroxy-2-oxo-4-ureido-2,5-dihydro-1H-imidazole-5-carboxylate (R06601, EC 3.5.2.17). Catalysed by 5-hydroxyisourate hydrolase: 126943896.
4. 5-Hydroxy-2-oxo-4-ureido-2,5-dihydro-1H-imidazole-5-carboxylate <=> (S)-Allantoin. 5-Hydroxy-2-oxo-4-ureido-2,5-dihydro-1H-imidazole-5-carboxylate <=> (S)-Allantoin + CO2 (R06604, EC 4.1.1.97). Catalysed by 2-oxo-4-hydroxy-4-carboxy-5-ureidoimidazoline decarboxylase: URAD (126940762).
5. (S)-Allantoin <=> Allantoate. Reaction R02425. No gene is listed for this step.
6. Allantoate <=> Urea. Allantoate + H2O <=> (S)-Ureidoglycolate + Urea (R02422, EC 3.5.3.4). Catalysed by allantoicase: ALLC (126933866).

Reaction sequence 103 (genes listed for only part of it):
1. L-Aspartate <=> Iminoaspartate. L-Aspartate + NAD+ <=> Iminoaspartate + NADH + H+ (R07410, EC 1.4.1.21). Catalysed by aspartate dehydrogenase: ASPDH (126943129). Alternatively: L-Aspartate + NADP+ <=> Iminoaspartate + NADPH + H+ (R07407, EC 1.4.1.21). Catalysed by aspartate dehydrogenase: ASPDH.
2. Iminoaspartate <=> Quinolinate. Reaction R04292. No gene is listed for this step.
3. Quinolinate <=> Nicotinate D-ribonucleotide. Reaction R03348 (QPRT), as in step 7 of reaction sequence 22.
4. Nicotinate D-ribonucleotide <=> Deamino-NAD+. Reaction R03005 (NMNAT2, NMNAT3, NMNAT1), as in step 8 of reaction sequence 22.
5. Deamino-NAD+ <=> NAD+. Reaction R00257 (NADSYN1), as in step 9 of reaction sequence 22.

Reaction sequence 104:
1. Octanoyl-[acp] <=> [Lipoyl-carrier protein E2]-N6-octanoyl-L-lysine. Octanoyl-[acp] + Lipoyl-carrier protein E2 <=> [Lipoyl-carrier protein E2]-N6-octanoyl-L-lysine + Acyl-carrier protein (R12427, EC 2.3.1.181). Catalysed by lipoyltransferase 1: LIPT1.
2. [Lipoyl-carrier protein E2]-N6-octanoyl-L-lysine <=> Enzyme N6-(dihydrolipoyl)lysine. [Lipoyl-carrier protein E2]-N6-octanoyl-L-lysine + [Fe-S] cluster scaffold protein carrying a [4Fe-4S]2+ cluster + 2 S-Adenosyl-L-methionine + 2 Reduced [2Fe-2S] ferredoxin + 8 H+ <=> Enzyme N6-(dihydrolipoyl)lysine + [Fe-S] cluster scaffold protein + 2 Hydrogen sulfide + 4 Fe2+ + 2 L-Methionine + 2 5'-Deoxyadenosine + 2 Oxidized [2Fe-2S] ferredoxin (R12423, EC 2.8.1.8). Catalysed by lipoyl synthase: LIAS.
3. From the substrate of step 1: Octanoyl-[acp] <=> [Glycine cleavage system H]-N6-octanoyl-L-lysine. Reaction R12428 (LIPT2), as in step 1 of reaction sequence 81.
4. [Glycine cleavage system H]-N6-octanoyl-L-lysine <=> Dihydrolipoylprotein. Reaction R12424 (LIAS), as in step 2 of reaction sequence 81.

Reaction sequence 105 (genes listed for only part of it):
1. Phosphatidate <=> CDP-diacylglycerol. CTP + Phosphatidate <=> Diphosphate + CDP-diacylglycerol (R01799, EC 2.7.7.41). Catalysed by phosphatidate cytidylyltransferase: CDS2 (126929121), CDS1 (126954551).
2. CDP-diacylglycerol <=> Phosphatidylserine. Reaction R01800. No gene is listed for this step.
3. Phosphatidylserine <=> Phosphatidylethanolamine. Phosphatidylserine <=> Phosphatidylethanolamine + CO2 (R02055, EC 4.1.1.65). Catalysed by phosphatidylserine decarboxylase: PISD (126963937).

Further reactions:
- Obtusifoliol <=> 4alpha-Methyl-5alpha-ergosta-8,14,24(28)-trien-3beta-ol. Obtusifoliol + 3 [Reduced NADPH---hemoprotein reductase] + 3 Oxygen <=> 4alpha-Methyl-5alpha-ergosta-8,14,24(28)-trien-3beta-ol + Formate + 3 [Oxidized NADPH---hemoprotein reductase] + 4 H2O (R05731, EC 1.14.14.154). Catalysed by sterol 14alpha-demethylase: 126949911.
- 4alpha-Methyl-5alpha-ergosta-8,14,24(28)-trien-3beta-ol <=> 4alpha-Methylfecosterol. 4alpha-Methyl-5alpha-ergosta-8,14,24(28)-trien-3beta-ol + NADPH + H+ <=> 4alpha-Methylfecosterol + NADP+ (R07483, EC 1.3.1.70). Catalysed by Delta14-sterol reductase: TM7SF2.
- 4alpha-Methylfecosterol <=> 24-Methylenelophenol (R07484, EC 5.3.3.5). Catalysed by cholestenol Delta-isomerase: 126933713, EBP, 126963254.
- Delta7-Avenasterol <=> 5-Dehydroavenasterol. Delta7-Avenasterol + 2 Ferrocytochrome b5 + Oxygen + 2 H+ <=> 5-Dehydroavenasterol + 2 Ferricytochrome b5 + 2 H2O (R07486, EC 1.14.19.20). Catalysed by Delta7-sterol 5-desaturase: SC5D.
- 5-Dehydroavenasterol <=> Isofucosterol (R07487, EC 1.3.1.21). Catalysed by 7-dehydrocholesterol reductase: DHCR7.
- Isofucosterol <=> beta-Sitosterol. Isofucosterol + NADPH + H+ <=> beta-Sitosterol + NADP+ (R07488, EC 1.3.1.-). Catalysed by Delta24-sterol reductase: DHCR24.
- Episterol <=> 5-Dehydroepisterol. Episterol + 2 Ferrocytochrome b5 + Oxygen + 2 H+ <=> 5-Dehydroepisterol + 2 Ferricytochrome b5 + 2 H2O (R07491, EC 1.14.19.20). Catalysed by Delta7-sterol 5-desaturase: SC5D.
- 5-Dehydroepisterol <=> 24-Methylenecholesterol (R07492, EC 1.3.1.21). Catalysed by 7-dehydrocholesterol reductase: DHCR7.
- 24-Methylenecholesterol <=> Campesterol. 24-Methylenecholesterol + NADPH + H+ <=> Campesterol + NADP+ (R07493, EC 1.3.1.-). Catalysed by Delta24-sterol reductase: DHCR24.
- (3S)-Citramalyl-CoA <=> Acetyl-CoA + Pyruvate (R00237, EC 4.1.3.25). Catalysed by (S)-citramalyl-CoA lyase: CLYBL (126940213).
- OPC8-CoA <=> trans-2-Enoyl-OPC8-CoA. OPC8-CoA + FAD <=> trans-2-Enoyl-OPC8-CoA + FADH2 (R07888, EC 1.3.3.6). Catalysed by acyl-CoA oxidase: ACOX1, ACOX3.
- 3-Oxo-OPC8-CoA <=> OPC6-CoA. OPC6-CoA + Acetyl-CoA <=> CoA + 3-Oxo-OPC8-CoA (R07891, EC 2.3.1.16). Catalysed by acetyl-CoA acyltransferase 1: ACAA1.
- OPC6-CoA <=> trans-2-Enoyl-OPC6-CoA. OPC6-CoA + FAD <=> trans-2-Enoyl-OPC6-CoA + FADH2 (R07892, EC 1.3.3.6). Catalysed by acyl-CoA oxidase: ACOX1, ACOX3.
- 3-Oxo-OPC6-CoA <=> OPC4-CoA. OPC4-CoA + Acetyl-CoA <=> CoA + 3-Oxo-OPC6-CoA (R07895, EC 2.3.1.16). Catalysed by acetyl-CoA acyltransferase 1: ACAA1.
- OPC4-CoA <=> trans-2-Enoyl-OPC4-CoA. OPC4-CoA + FAD <=> trans-2-Enoyl-OPC4-CoA + FADH2 (R07896, EC 1.3.3.6). Catalysed by acyl-CoA oxidase: ACOX1, ACOX3.
- 3-Oxo-OPC4-CoA <=> (+)-7-Isojasmonic acid CoA. (+)-7-Isojasmonic acid CoA + Acetyl-CoA <=> CoA + 3-Oxo-OPC4-CoA (R07899, EC 2.3.1.16). Catalysed by acetyl-CoA acyltransferase 1: ACAA1.
- Pyruvate <=> Oxaloacetate. ATP + Pyruvate + HCO3- <=> ADP + Orthophosphate + Oxaloacetate (R00344, EC 6.4.1.1). Catalysed by pyruvate carboxylase: PC (126935327).
- Citrate <=> Acetyl-CoA. ATP + Citrate + CoA <=> ADP + Orthophosphate + Acetyl-CoA + Oxaloacetate (R00352, EC 2.3.3.8). Catalysed by ATP citrate (pro-S)-lyase: ACLY (126938417).
- (2S)-Ethylmalonyl-CoA <=> (2R)-Ethylmalonyl-CoA (R09979, EC 5.1.99.1). Catalysed by methylmalonyl-CoA/ethylmalonyl-CoA epimerase: MCEE.
- 2-Oxoglutarate <=> L-Glutamate. L-Glutamate + NADP+ + H2O <=> 2-Oxoglutarate + Ammonia + NADPH + H+ (R00248, EC 1.4.1.3). Catalysed by glutamate dehydrogenase (NAD(P)+): GLUD1 (126962242), 126962609.
- D-Erythrose 4-phosphate + Glycerone phosphate <=> Sedoheptulose 1,7-bisphosphate. Sedoheptulose 1,7-bisphosphate <=> Glycerone phosphate + D-Erythrose 4-phosphate (R01829, EC 4.1.2.13). Catalysed by fructose-bisphosphate aldolase, class I: ALDOB, ALDOC, ALDOA, 126946252, 126948769.
- 3-Methyl-2-oxobutanoic acid <=> L-Valine. L-Valine + 2-Oxoglutarate <=> 3-Methyl-2-oxobutanoic acid + L-Glutamate (R01214, EC 2.6.1.42). Catalysed by branched-chain amino acid aminotransferase: BCAT1, BCAT2.
- (S)-3-Methyl-2-oxopentanoic acid <=> L-Isoleucine. L-Isoleucine + 2-Oxoglutarate <=> (S)-3-Methyl-2-oxopentanoic acid + L-Glutamate (R02199, EC 2.6.1.42). Catalysed by branched-chain amino acid aminotransferase: BCAT1, BCAT2.
- D-Glycerate <=> 2-Phospho-D-glycerate. D-Glycerate + ATP <=> 2-Phospho-D-glycerate + ADP (R08572, EC 2.7.1.165). Catalysed by glycerate 2-kinase: GLYCTK (126948668).
- Malonyl-[acp] methyl ester <=> 3-Ketoglutaryl-[acp] methyl ester. Malonyl-[acp] methyl ester + Malonyl-[acyl-carrier protein] <=> 3-Ketoglutaryl-[acp] methyl ester + CO2 + Acyl-carrier protein (R10115, EC 2.3.1.179). Catalysed by 3-oxoacyl-[acyl-carrier-protein] synthase II: OXSM.
- Glutaryl-[acp] methyl ester <=> 3-Ketopimeloyl-[acp] methyl ester. Glutaryl-[acp] methyl ester + Malonyl-[acyl-carrier protein] <=> 3-Ketopimeloyl-[acp] methyl ester + CO2 + Acyl-carrier protein (R10119, EC 2.3.1.179). Catalysed by 3-oxoacyl-[acyl-carrier-protein] synthase II: OXSM.
- Dodecanoyl-[acyl-carrier protein] <=> Dodecanoic acid. Dodecanoyl-[acyl-carrier protein] + H2O <=> Acyl-carrier protein + Dodecanoic acid (R04014, EC 3.1.2.21). Catalysed by medium-chain acyl-[acyl-carrier-protein] hydrolase: OLAH (126962398), 126962958.
- Uridine <=> alpha-D-Ribose 1-phosphate. Uridine + Orthophosphate <=> Uracil + alpha-D-Ribose 1-phosphate (R01876, EC 2.4.2.3). Catalysed by uridine phosphorylase: UPP2 (126932042), UPP1 (126951453).
- Riboflavin <=> FMN. ATP + Riboflavin <=> ADP + FMN (R00549, EC 2.7.1.26). Catalysed by riboflavin kinase: RFK (126936831), 126946053.
- FMN <=> FAD. ATP + FMN <=> Diphosphate + FAD (R00161, EC 2.7.7.2). Catalysed by FAD synthetase: FLAD1 (126934056).
- L-Cystathionine <=> L-Homocysteine. L-Cystathionine + H2O <=> L-Homocysteine + Ammonia + Pyruvate (R01286, EC 4.4.1.13). Catalysed by kynurenine---oxoglutarate transaminase / cysteine-S-conjugate beta-lyase / glutamine---phenylpyruvate transaminase: KYAT1 (126936990), KYAT3 (126963865).
- L-Homocysteine <=> L-Methionine. 5-Methyltetrahydrofolate + L-Homocysteine <=> Tetrahydrofolate + L-Methionine (R00946, EC 2.1.1.13). Catalysed by 5-methyltetrahydrofolate--homocysteine methyltransferase: MTR (126942723).
- Cob(II)yrinate a,c diamide <=> Adenosyl cobyrinate a,c diamide. 2 ATP + 2 Cob(II)yrinate a,c diamide + [Reduced NADPH---hemoprotein reductase] <=> 2 Triphosphate + 2 Adenosyl cobyrinate a,c diamide + [Oxidized NADPH---hemoprotein reductase] (R12184, EC 2.5.1.17). Catalysed by cob(I)alamin adenosyltransferase: MMAB (126931513).
- 5-Carboxy-2-pentenoyl-CoA <=> (3S)-3-Hydroxyadipyl-CoA. 5-Carboxy-2-pentenoyl-CoA + H2O <=> (3S)-3-Hydroxyadipyl-CoA (R06942, EC 4.2.1.17). Catalysed by enoyl-CoA hydratase: ECHS1; enoyl-CoA hydratase / 3-hydroxyacyl-CoA dehydrogenase / 3,2-trans-enoyl-CoA isomerase: EHHADH; enoyl-CoA hydratase / long-chain 3-hydroxyacyl-CoA dehydrogenase: HADHA.
- (3S)-3-Hydroxyadipyl-CoA <=> 3-Oxoadipyl-CoA. (3S)-3-Hydroxyadipyl-CoA + NAD+ <=> 3-Oxoadipyl-CoA + NADH + H+ (R06941, EC 1.1.1.35). Catalysed by 3-hydroxyacyl-CoA dehydrogenase: HADH; enoyl-CoA hydratase / 3-hydroxyacyl-CoA dehydrogenase / 3,2-trans-enoyl-CoA isomerase: EHHADH.
- Coproporphyrin III <=> Fe-coproporphyrin III. Fe-coproporphyrin III + 2 H+ <=> Coproporphyrin III + Fe2+ (R11329, EC 4.99.1.9). Catalysed by protoporphyrin/coproporphyrin ferrochelatase: FECH.
- D-Fructose 6-phosphate <=> D-Mannose 6-phosphate. D-Mannose 6-phosphate <=> D-Fructose 6-phosphate (R00772, EC 5.3.1.8). Catalysed by mannose-6-phosphate isomerase: MPI (126960005).
- L-Galactose <=> L-Galactono-1,4-lactone. L-Galactose + NAD+ <=> L-Galactono-1,4-lactone + NADH + H+ (R07675, EC 1.1.1.122). Catalysed by D-threo-aldose 1-dehydrogenase: HSD17B14 (126943592).
- Oxaloacetate <=> L-Aspartate. L-Aspartate + 2-Oxoglutarate <=> Oxaloacetate + L-Glutamate (R00355, EC 2.6.1.1). Catalysed by aspartate aminotransferase, cytoplasmic: GOT1L1, GOT1; aspartate aminotransferase, mitochondrial: GOT2.
- Pyruvate <=> L-Alanine. L-Alanine + 2-Oxoglutarate <=> Pyruvate + L-Glutamate (R00258, EC 2.6.1.2). Catalysed by alanine transaminase: GPT2 (126944164), GPT (126960968).
- Glycine <=> 5-Aminolevulinate. Succinyl-CoA + Glycine <=> 5-Aminolevulinate + CoA + CO2 (R00830, EC 2.3.1.37). Catalysed by 5-aminolevulinate synthase: ALAS2 (126946511).
- L-Glutamate <=> N-Acetyl-L-glutamate. Acetyl-CoA + L-Glutamate <=> CoA + N-Acetyl-L-glutamate (R00259, EC 2.3.1.1). Catalysed by N-acetylglutamate synthase: NAGS (126938679).
- Pantetheine 4'-phosphate <=> Dephospho-CoA. ATP + Pantetheine 4'-phosphate <=> Diphosphate + Dephospho-CoA (R03035, EC 2.7.7.3). Catalysed by phosphopantetheine adenylyltransferase / dephospho-CoA kinase: COASY (126938456).
- 7,8-Dihydroneopterin 3'-triphosphate <=> 6-Carboxy-5,6,7,8-tetrahydropterin. 7,8-Dihydroneopterin 3'-triphosphate + H2O <=> 6-Carboxy-5,6,7,8-tetrahydropterin + Acetaldehyde + Triphosphate (R09959, EC 4.1.2.50). Catalysed by 6-pyruvoyltetrahydropterin/6-carboxytetrahydropterin synthase: PTS.
- Acetate <=> Acetyl-CoA. ATP + Acetate + CoA <=> AMP + Diphosphate + Acetyl-CoA (R00235, EC 6.2.1.1). Catalysed by acetyl-CoA synthetase: ACSS1 (126929292), ACSS2 (126964189).
- L-Gulonate <=> L-Gulono-1,4-lactone. L-Gulono-1,4-lactone + H2O <=> L-Gulonate (R02933, EC 3.1.1.17). Catalysed by gluconolactonase: RGN (126945611).
- 2-Oxo-3-hydroxy-4-phosphobutanoate <=> O-Phospho-4-hydroxy-L-threonine. O-Phospho-4-hydroxy-L-threonine + 2-Oxoglutarate <=> 2-Oxo-3-hydroxy-4-phosphobutanoate + L-Glutamate (R05085, EC 2.6.1.52). Catalysed by phosphoserine aminotransferase: PSAT1.
- Pyridoxine phosphate <=> Pyridoxal phosphate. Pyridoxine phosphate + Oxygen <=> Hydrogen peroxide + Pyridoxal phosphate (R00278, EC 1.4.3.5). Catalysed by pyridoxamine 5'-phosphate oxidase: PNPO (126938547).
- Thiamin monophosphate <=> Thiamine. Thiamin monophosphate + H2O <=> Thiamine + Orthophosphate (R02135, EC 3.1.3.1, 3.1.3.2). Catalysed by alkaline phosphatase: 126932368, 126932369, 126932371, ALPL; low molecular weight phosphotyrosine protein phosphatase: 126931525, ACP1 (126933465).
- Thiamine <=> Thiamin diphosphate. ATP + Thiamine <=> AMP + Thiamin diphosphate (R00619, EC 2.7.6.2). Catalysed by thiamine pyrophosphokinase: TPK1 (126951022).
- L-Tryptophan <=> Tryptamine. L-Tryptophan <=> Tryptamine + CO2 (R00685, EC 4.1.1.105, 4.1.1.28). Catalysed by aromatic-L-amino-acid/L-tryptophan decarboxylase: DDC.
- 2-trans,6-trans-Farnesal <=> Farnesoic acid. 2-trans,6-trans-Farnesal + NAD+ + H2O <=> Farnesoic acid + NADH + H+ (R08146, EC 1.2.1.3). Catalysed by aldehyde dehydrogenase (NAD+): ALDH2, ALDH1B1, ALDH3A2.
- L-Threonine <=> 2-Oxobutanoate. L-Threonine <=> 2-Oxobutanoate + Ammonia (R00996, EC 4.3.1.19). Catalysed by L-serine/L-threonine ammonia-lyase: SDSL (126931488), SDS (126931491).
- L-Cystathionine <=> L-Cysteine. L-Cystathionine + H2O <=> L-Cysteine + Ammonia + 2-Oxobutanoate (R01001, EC 4.4.1.1). Catalysed by cystathionine gamma-lyase: CTH (126962981).
- L-Tyrosine <=> Tyramine. L-Tyrosine <=> Tyramine + CO2 (R00736, EC 4.1.1.28). Catalysed by aromatic-L-amino-acid/L-tryptophan decarboxylase: DDC.
- Ammonia <=> L-Glutamine. ATP + L-Glutamate + Ammonia <=> ADP + Orthophosphate + L-Glutamine (R00253, EC 6.3.1.2). Catalysed by glutamine synthetase: GLUL (126940476).
- (2R)-3-Sulfolactate <=> 3-Sulfopyruvate. (2R)-3-Sulfolactate + NAD+ <=> 3-Sulfopyruvate + NADH + H+ (R07136, EC 1.1.1.37). Catalysed by malate dehydrogenase: MDH1; malate dehydrogenase: MDH2.
- N-Acetylornithine <=> L-Ornithine. N-Acetylornithine + H2O <=> Acetate + L-Ornithine (R00669, EC 3.5.1.14). Catalysed by aminoacylase: 126948694, 126948695.
- L-Aspartate <=> beta-Alanine. L-Aspartate <=> beta-Alanine + CO2 (R00489, EC 4.1.1.11, 4.1.1.15). Catalysed by glutamate decarboxylase: GAD1, 126941080, GAD2; sulfinoalanine decarboxylase / aspartate 1-decarboxylase: CSAD (126931114), GADL1 (126946639).
- D-4'-Phosphopantothenate <=> (R)-4'-Phosphopantothenoyl-L-cysteine. ATP + D-4'-Phosphopantothenate + L-Cysteine <=> AMP + Diphosphate + (R)-4'-Phosphopantothenoyl-L-cysteine (R04230, EC 6.3.2.51). Catalysed by phosphopantothenate---cysteine ligase (ATP): PPCS (126960538).
- Dephospho-CoA <=> CoA. ATP + Dephospho-CoA <=> ADP + CoA (R00130, EC 2.7.1.24). Catalysed by phosphopantetheine adenylyltransferase / dephospho-CoA kinase: COASY.
- Acetoacetate <=> (R)-3-Hydroxybutanoate. (R)-3-Hydroxybutanoate + NAD+ <=> Acetoacetate + NADH + H+ (R01361, EC 1.1.1.30). Catalysed by 3-hydroxybutyrate dehydrogenase: BDH1 (126947973).
- Sarcosine <=> Glycine. Sarcosine + H2O + Oxygen <=> Glycine + Formaldehyde + Hydrogen peroxide (R00610, EC 1.5.3.1). Catalysed by sarcosine oxidase / L-pipecolate oxidase: PIPOX (126938769).
- L-Serine <=> Pyruvate. L-Serine <=> Pyruvate + Ammonia (R00220, EC 4.3.1.17, 4.3.1.19). Catalysed by L-serine/L-threonine ammonia-lyase: SDSL, SDS.
- Spermine <=> 3-Aminopropanal. Spermine + Oxygen + H2O <=> Spermidine + 3-Aminopropanal + Hydrogen peroxide (R09076, EC 1.5.3.16). Catalysed by spermine oxidase: SMOX (126929118).
- 3-Aminopropanal <=> beta-Alanine. 3-Aminopropanal + NAD+ + H2O <=> beta-Alanine + NADH + H+ (R00904, EC 1.2.1.3, 1.2.1.5). Catalysed by aldehyde dehydrogenase (NAD+): ALDH2, ALDH1B1, ALDH3A2; aldehyde dehydrogenase (NAD(P)+): ALDH3B1 (126935371), 126935383, ALDH3A1 (126939039); aldehyde dehydrogenase family 9 member A1: ALDH9A1; aldehyde dehydrogenase family 7 member A1: 126935059, ALDH7A1.
- Caffeine <=> 1,7-Dimethylxanthine. Caffeine + NADPH + Oxygen + H+ <=> 1,7-Dimethylxanthine + NADP+ + Formaldehyde + H2O (R07939, EC 1.14.14.1). Catalysed by cytochrome P450 family 1 subfamily A2: 126959999.
- dTDP-glucose <=> dTDP-4-oxo-6-deoxy-D-glucose. dTDP-glucose <=> dTDP-4-oxo-6-deoxy-D-glucose + H2O (R06513, EC 4.2.1.46). Catalysed by dTDP-glucose 4,6-dehydratase: TGDS (126940579).
- N-Acetyl-alpha-D-galactosamine 1-phosphate <=> UDP-N-acetyl-D-galactosamine. UTP + N-Acetyl-alpha-D-galactosamine 1-phosphate <=> Diphosphate + UDP-N-acetyl-D-galactosamine (R10183, EC 2.7.7.83). Catalysed by UDP-N-acetylglucosamine/UDP-N-acetylgalactosamine diphosphorylase: UAP1L1.
- Glycerone <=> Glycerone phosphate. ATP + Glycerone <=> ADP + Glycerone phosphate (R01011, EC 2.7.1.29). Catalysed by triose/dihydroxyacetone kinase / FAD-AMP lyase (cyclizing): TKFC (126935468).
- L-Arginine <=> Agmatine. L-Arginine <=> Agmatine + CO2 (R00566, EC 4.1.1.19). Catalysed by arginine decarboxylase: AZIN2 (126957272).
- (S)-Malate <=> Pyruvate + CO2. (S)-Malate + NADP+ <=> Pyruvate + CO2 + NADPH + H+ (R00216, EC 1.1.1.40). Catalysed by malate dehydrogenase (oxaloacetate-decarboxylating)(NADP+): ME3 (126934902), ME1 (126952967).
- Sulfate <=> Adenylyl sulfate. ATP + Sulfate <=> Diphosphate + Adenylyl sulfate (R00529, EC 2.7.7.4). Catalysed by 3'-phosphoadenosine 5'-phosphosulfate synthase: PAPSS1 (126954927), PAPSS2 (126963331).
- Adenylyl sulfate <=> 3'-Phosphoadenylyl sulfate. ATP + Adenylyl sulfate <=> ADP + 3'-Phosphoadenylyl sulfate (R00509, EC 2.7.1.25). Catalysed by 3'-phosphoadenosine 5'-phosphosulfate synthase: PAPSS1, PAPSS2.
- 2,5-Dioxopentanoate <=> 2-Oxoglutarate. 2,5-Dioxopentanoate + NADP+ + H2O <=> 2-Oxoglutarate + NADPH + H+ (R00264, EC 1.2.1.3). Catalysed by aldehyde dehydrogenase (NAD+): ALDH2, ALDH1B1, ALDH3A2.
- Phenylpyruvate <=> L-Phenylalanine. L-Phenylalanine + 2-Oxoglutarate <=> Phenylpyruvate + L-Glutamate (R00694, EC 2.6.1.1, 2.6.1.5). Catalysed by tyrosine aminotransferase: TAT; aspartate aminotransferase, cytoplasmic: GOT1L1, GOT1; aspartate aminotransferase, mitochondrial: GOT2.
- L-Glutamate 5-semialdehyde <=> L-Glutamate. L-Glutamate 5-semialdehyde + NADP+ + H2O <=> L-Glutamate + NADPH + H+ (R13148, EC 1.2.1.88). Catalysed by 1-pyrroline-5-carboxylate dehydrogenase: ALDH4A1 (126955254).
- D-Mannose 6-phosphate <=> 3-Deoxy-D-glycero-D-galacto-non-2-ulopyranosonate 9-phosphate. Phosphoenolpyruvate + D-Mannose 6-phosphate + H2O <=> 3-Deoxy-D-glycero-D-galacto-non-2-ulopyranosonate 9-phosphate + Orthophosphate (R11439, EC 2.5.1.132). Catalysed by sialic acid synthase: NANS.
- 3-Deoxy-D-glycero-D-galacto-non-2-ulopyranosonate <=> CMP-3-deoxy-D-glycero-D-galacto-non-2-ulopyranosonate. CTP + 3-Deoxy-D-glycero-D-galacto-non-2-ulopyranosonate <=> Diphosphate + CMP-3-deoxy-D-glycero-D-galacto-non-2-ulopyranosonate (R11441, EC 2.7.7.92). Catalysed by N-acylneuraminate/3-deoxy-D-glycero-D-galacto-nononate cytidylyltransferase: CMAS.
- UDP-glucuronate <=> UDP-D-xylose. UDP-glucuronate <=> UDP-D-xylose + CO2 (R01384, EC 4.1.1.35). Catalysed by UDP-glucuronate decarboxylase: UXS1 (126933921).
- myo-Inositol <=> D-Glucuronate. myo-Inositol + Oxygen <=> D-Glucuronate + H2O (R01184, EC 1.13.99.1). Catalysed by inositol oxygenase: MIOX (126929438).
- N-Acetyl-D-glucosamine <=> N-Acetyl-D-glucosamine 6-phosphate. ATP + N-Acetyl-D-glucosamine <=> ADP + N-Acetyl-D-glucosamine 6-phosphate (R01201, EC 2.7.1.59). Catalysed by N-acetylglucosamine kinase: NAGK (126934051).
- L-Ornithine <=> Putrescine. L-Ornithine <=> Putrescine + CO2 (R00670, EC 4.1.1.17). Catalysed by ornithine decarboxylase: 126933602, ODC1 (126933784), 126958478.
- Lc3Cer <=> Paragloboside. UDP-D-galactose + Lc3Cer <=> UDP + Paragloboside (R05977, EC 2.4.1.275, 2.4.1.-). Catalysed by beta-1,4-galactosyltransferase 1: B4GALT1; beta-1,4-galactosyltransferase 2: B4GALT2; beta-1,4-galactosyltransferase 3: B4GALT3; beta-1,4-galactosyltransferase 4: B4GALT4 (126947755).
- Hexadecanoic acid <=> Palmitoyl-CoA. ATP + Hexadecanoic acid + CoA <=> AMP + Palmitoyl-CoA + Diphosphate (R01280, EC 6.2.1.3). Catalysed by long-chain-fatty-acid---CoA ligase: ACSL3 (126932845), ACSL4 (126946898), ACSL1 (126955290), ACSL6 (126955976), ACSL5 (126962826); long-chain-fatty-acid---CoA ligase: ACSBG2 (126942545), ACSBG1 (126960043).
- Ubiquinone + NADH + H+ => Ubiquinol + NAD+. Ubiquinone + NADH + H+ + 4 H+ <=> Ubiquinol + NAD+ + 4 H+ (R11945, EC 7.1.1.2). Catalysed by NADH-ubiquinone oxidoreductase chain 5: 126947324; NADH dehydrogenase (ubiquinone) Fe-S protein 1: NDUFS1 (126932178); NADH dehydrogenase (ubiquinone) Fe-S protein 2: 126935729, 126935957; NADH dehydrogenase (ubiquinone) Fe-S protein 3: NDUFS3 (126936392), 126945830; NADH dehydrogenase (ubiquinone) Fe-S protein 7: NDUFS7 (126942790); NADH dehydrogenase (ubiquinone) Fe-S protein 8: NDUFS8 (126935402); NADH dehydrogenase (ubiquinone) flavoprotein 1: NDUFV1 (126935373); NADH dehydrogenase (ubiquinone) flavoprotein 2: 126930135, NDUFV2 (126941129).
- Ubiquinone + Succinate <=> Ubiquinol + Fumarate (R13223, EC 1.3.5.1). Catalysed by succinate dehydrogenase (ubiquinone) flavoprotein subunit: 126956207, SDHA; succinate dehydrogenase (ubiquinone) iron-sulfur subunit: SDHB.
- D-Ribose 5-phosphate <=> 5-Phospho-alpha-D-ribose 1-diphosphate. ATP + D-Ribose 5-phosphate <=> AMP + 5-Phospho-alpha-D-ribose 1-diphosphate (R01049, EC 2.7.6.1). Catalysed by ribose-phosphate pyrophosphokinase: PRPS2 (126946669), PRPS1 (126946680), PRPS1L1 (126950005).
- (Glc)3 (GlcNAc)2 (Man)9 (PP-Dol)1 + Protein asparagine <=> Dolichyl diphosphate + (Glc)3 (GlcNAc)2 (Man)9 (Asn)1. Protein asparagine + G00008 <=> Dolichyl diphosphate + G00009 (R05976, EC 2.4.99.18). Catalysed by dolichyl-diphosphooligosaccharide---protein glycosyltransferase subunit 4: OST4 (126933760); dolichyl-diphosphooligosaccharide---protein glycosyltransferase: 126930160, STT3A (126934852), STT3B (126948052); dolichyl-diphosphooligosaccharide---protein glycosyltransferase subunit 1 (ribophorin I): RPN1 (126949120); dolichyl-diphosphooligosaccharide---protein glycosyltransferase subunit 2 (ribophorin II): RPN2 (126964194); dolichyl-diphosphooligosaccharide---protein glycosyltransferase subunit DAD1/OST2: DAD1 (126958361); dolichyl-diphosphooligosaccharide---protein glycosyltransferase subunit DDOST/WBP1: DDOST (126955297).
- ADP + Orthophosphate <=> ATP + H2O. ATP + H2O <=> ADP + Orthophosphate (R00086, EC 3.6.1.15, 3.6.1.5, 3.6.1.-). Catalysed by adenosinetriphosphatase: ENTPD2 (126936977); apyrase: ENTPD8 (126936976), ENTPD3 (126948517); nucleoside-triphosphatase: NTPCR (126942565).
- Malonyl-[acyl-carrier protein] + Hexadecanoyl-[acp] <=> 3-Oxostearoyl-[acp]. Hexadecanoyl-[acp] + Malonyl-[acyl-carrier protein] <=> 3-Oxostearoyl-[acp] + Acyl-carrier protein + CO2 (R07762, EC 2.3.1.179, 2.3.1.199). Catalysed by 3-oxoacyl-[acyl-carrier-protein] synthase II: OXSM; elongation of very long chain fatty acids protein 6: ELOVL6 (126954944).
- Octanoyl-[acp] <=> Octanoic acid. Octanoyl-[acp] + H2O <=> Acyl-carrier protein + Octanoic acid (R08157, EC 3.1.2.21). Catalysed by medium-chain acyl-[acyl-carrier-protein] hydrolase: OLAH, 126962958.
- Decanoyl-[acp] <=> Decanoic acid. Decanoyl-[acp] + H2O <=> Acyl-carrier protein + Decanoic acid (R08158, EC 3.1.2.21). Catalysed by medium-chain acyl-[acyl-carrier-protein] hydrolase: OLAH, 126962958.
- Tetradecanoyl-[acp] <=> Tetradecanoic acid. Tetradecanoyl-[acp] + H2O <=> Acyl-carrier protein + Tetradecanoic acid (R08159, EC 3.1.2.14). Catalysed by fatty acid synthase, animal type: FASN.
- Hexadecanoyl-[acp] <=> Hexadecanoic acid. Hexadecanoyl-[acp] + H2O <=> Acyl-carrier protein + Hexadecanoic acid (R01706, EC 2.3.1.85). Catalysed by fatty acid synthase, animal type: FASN.
- Hexadecanoic acid <=> Palmitoyl-CoA. Palmitoyl-CoA + H2O <=> CoA + Hexadecanoic acid (R01274, EC 3.1.2.2). Catalysed by acyl-coenzyme A thioesterase 1/2/4: 126959533, ACOT4 (126959538); acyl-coenzyme A thioesterase 7: ACOT7 (126952575).
- Palmitoyl-CoA + Retinol <=> CoA + Retinyl palmitate (R02367, EC 2.3.1.76). Catalysed by diacylglycerol O-acyltransferase 1: DGAT1; diacylglycerol O-acyltransferase 2-like protein 4: AWAT2 (126946200).
- Links Retinyl palmitate and Hexadecanoic acid + Retinol. Retinyl palmitate + H2O <=> Retinol + Hexadecanoic acid (R02368, EC 3.1.1.-). Catalysed by patatin-like phospholipase domain-containing protein 4: PNPLA4 (126946653).
- Retinol <=> Retinal. Retinol + NAD+ <=> Retinal + NADH + H+ (R02124, EC 1.1.1.1, 1.1.1.105). Catalysed by S-(hydroxymethyl)glutathione dehydrogenase / alcohol dehydrogenase: 126941398, ADH5 (126954777); retinol dehydrogenase / 3alpha-hydroxysteroid dehydrogenase: DHRS9; 17beta-estradiol 17-dehydrogenase / all-trans-retinol dehydrogenase (NAD+) / 3alpha(17beta)-hydroxysteroid dehydrogenase (NAD+): HSD17B6; alcohol dehydrogenase 1/7: 126954774, 126954775, 126954776, ADH7 (126954779); alcohol dehydrogenase 6: ADH6 (126954778); alcohol dehydrogenase 4: ADH4 (126954772); all-trans-retinol dehydrogenase (NAD+): SDR16C5 (126961730); dehydrogenase/reductase SDR family member 7C: DHRS7C (126939741).
- Retinal <=> beta-Carotene. beta-Carotene + Oxygen <=> 2 Retinal (R00032, EC 1.13.11.63). Catalysed by beta-carotene 15,15'-dioxygenase: BCO1 (126943967).
- Retinoate <=> all-trans-4-Hydroxyretinoic acid. Retinoate + [Reduced NADPH---hemoprotein reductase] + Oxygen <=> all-trans-4-Hydroxyretinoic acid + [Oxidized NADPH---hemoprotein reductase] + H2O (R08392, EC 1.14.14.1, 1.14.14.-). Catalysed by cytochrome P450 family 1 subfamily A1: 126960000; cytochrome P450 family 1 subfamily A2: 126959999; cytochrome P450 family 2 subfamily C: 126962035, 126962036; cytochrome P450 family 2 subfamily S1: 126942144; cytochrome P450 family 2 subfamily W1: 126950565; cytochrome P450 family 26 subfamily A: 126962029; cytochrome P450 family 26 subfamily B: 126934032; cytochrome P450 family 26 subfamily C: 126962027; cytochrome P450 family 3 subfamily A4: 126950475; cytochrome P450 family 3 subfamily A5: 126950477; cytochrome P450 family 3 subfamily A7: 126950476; cytochrome P450 family 2 subfamily B6: 126942029; cytochrome P450 family 2 subfamily C8: 126962030, 126962037; cytochrome P450 family 2 subfamily C9: 126962028, 126962032; cytochrome P450 family 2 subfamily C18: 126962034, 126962041.
- Retinal <=> Retinoate. Retinal + Oxygen + H2O <=> Retinoate + Hydrogen peroxide (R02125, EC 1.2.3.1). Catalysed by aldehyde oxidase: 126932103, 126932129, 126932306.
- Links Retinol and Retinyl ester. Acyl-CoA + Retinol <=> CoA + Retinyl ester (R02366, EC 2.3.1.76). Catalysed by diacylglycerol O-acyltransferase 1: DGAT1; diacylglycerol O-acyltransferase 2-like protein 4: AWAT2.

This pathway is Metabolic pathways - Macaca thibetana thibetana (Pere David's macaque).
KEGG pathway mthb01100
